# Biosynthesis of nucleotide sugars - Nostocales cyanobacterium HT-58-2
KEGG pathway ncn01250
Organism: Nostocales cyanobacterium HT-58-2 (Prokaryotes > Bacteria > Cyanobacteriota > unclassified Nostocales)
The steps and any description are KEGG's general ones. This genome's genes are matched to them by orthology.
Class: Pathway map

[UDP-MurNAc biosynthesis, Fru-6P => UDP-MurNAc (module M00995, complete in this genome)]
1) D-Fructose 6-phosphate => D-Glucosamine 6-phosphate. L-Glutamine + D-Fructose 6-phosphate <=> L-Glutamate + D-Glucosamine 6-phosphate (R00768, EC 2.6.1.16). Catalysed by glutamine---fructose-6-phosphate transaminase (isomerizing): BZZ01_06385.
2) D-Glucosamine 6-phosphate => alpha-D-Glucosamine 1-phosphate. alpha-D-Glucosamine 1-phosphate <=> D-Glucosamine 6-phosphate (R02060, EC 5.4.2.10). Catalysed by phosphoglucosamine mutase: BZZ01_10775.
3) alpha-D-Glucosamine 1-phosphate => N-Acetyl-alpha-D-glucosamine 1-phosphate. Acetyl-CoA + alpha-D-Glucosamine 1-phosphate <=> CoA + N-Acetyl-alpha-D-glucosamine 1-phosphate (R05332, EC 2.3.1.157). Catalysed by bifunctional UDP-N-acetylglucosamine pyrophosphorylase / glucosamine-1-phosphate N-acetyltransferase: BZZ01_20840.
4) N-Acetyl-alpha-D-glucosamine 1-phosphate => UDP-N-acetyl-alpha-D-glucosamine. UTP + N-Acetyl-alpha-D-glucosamine 1-phosphate <=> Diphosphate + UDP-N-acetyl-alpha-D-glucosamine (R00416, EC 2.7.7.23). Catalysed by bifunctional UDP-N-acetylglucosamine pyrophosphorylase / glucosamine-1-phosphate N-acetyltransferase: BZZ01_20840.
5) UDP-N-acetyl-alpha-D-glucosamine => UDP-N-acetyl-3-(1-carboxyvinyl)-D-glucosamine. Phosphoenolpyruvate + UDP-N-acetyl-alpha-D-glucosamine <=> UDP-N-acetyl-3-(1-carboxyvinyl)-D-glucosamine + Orthophosphate (R00660, EC 2.5.1.7). Catalysed by UDP-N-acetylglucosamine 1-carboxyvinyltransferase: BZZ01_07030.
6) UDP-N-acetyl-3-(1-carboxyvinyl)-D-glucosamine => UDP-N-acetylmuramate. UDP-N-acetylmuramate + NAD+ <=> UDP-N-acetyl-3-(1-carboxyvinyl)-D-glucosamine + NADH + H+ (R03191, EC 1.3.1.98). Catalysed by UDP-N-acetylmuramate dehydrogenase: BZZ01_26175. Alternatively: UDP-N-acetylmuramate + NADP+ <=> UDP-N-acetyl-3-(1-carboxyvinyl)-D-glucosamine + NADPH + H+ (R03192, EC 1.3.1.98). Catalysed by UDP-N-acetylmuramate dehydrogenase: BZZ01_26175.

[GDP-D-Rha4N biosynthesis, Fru-6P => GDP-D-Rha4N (module M01006, complete in this genome)]
1) D-Fructose 6-phosphate <=> D-Mannose 6-phosphate. D-Mannose 6-phosphate <=> D-Fructose 6-phosphate (R00772, EC 5.3.1.8). Catalysed by mannose-6-phosphate isomerase: BZZ01_22760, BZZ01_24705.
2) D-Mannose 6-phosphate <=> D-Mannose 1-phosphate (R01818, EC 5.4.2.8). Catalysed by mannose-1-phosphate guanylyltransferase / phosphomannomutase: BZZ01_28570.
3) D-Mannose 1-phosphate => GDP-mannose. GTP + D-Mannose 1-phosphate <=> Diphosphate + GDP-mannose (R00885, EC 2.7.7.13). Catalysed by mannose-1-phosphate guanylyltransferase: BZZ01_06665; mannose-1-phosphate guanylyltransferase / phosphomannomutase: BZZ01_28570.
4) GDP-mannose => GDP-4-dehydro-6-deoxy-D-mannose. GDP-mannose <=> GDP-4-dehydro-6-deoxy-D-mannose + H2O (R00888, EC 4.2.1.47). Catalysed by GDPmannose 4,6-dehydratase: BZZ01_02375, BZZ01_22180, BZZ01_22220.
5) GDP-4-dehydro-6-deoxy-D-mannose => GDP-4-amino-4,6-dideoxy-alpha-D-mannose. GDP-4-amino-4,6-dideoxy-alpha-D-mannose + 2-Oxoglutarate <=> GDP-4-dehydro-6-deoxy-D-mannose + L-Glutamate (R10460, EC 2.6.1.102). Catalysed by perosamine synthetase: BZZ01_23915.

[UDP-Glc biosynthesis, Glc => UDP-Glc (module M00549, complete in this genome)]
1) alpha-D-Glucose => alpha-D-Glucose 6-phosphate. ATP + alpha-D-Glucose <=> ADP + alpha-D-Glucose 6-phosphate (R01786, EC 2.7.1.2). Catalysed by glucokinase: BZZ01_27735; glucokinase: BZZ01_00875, BZZ01_06125. Alternatively: Polyphosphate + alpha-D-Glucose <=> Polyphosphate + alpha-D-Glucose 6-phosphate (R02189, EC 2.7.1.63). Catalysed by polyphosphate glucokinase: BZZ01_10095.
2) alpha-D-Glucose 6-phosphate => D-Glucose 1-phosphate. D-Glucose 1-phosphate <=> alpha-D-Glucose 6-phosphate (R00959, EC 5.4.2.2). Catalysed by phosphoglucomutase: BZZ01_01550.
3) D-Glucose 1-phosphate => UDP-glucose. UTP + D-Glucose 1-phosphate <=> Diphosphate + UDP-glucose (R00289, EC 2.7.7.9). Catalysed by UTP--glucose-1-phosphate uridylyltransferase: BZZ01_09010; UTP---glucose-1-phosphate uridylyltransferase: BZZ01_31510.

[dTDP-L-Rha biosynthesis, Glc-1P => dTDP-L-Rha (module M00793, complete in this genome)]
1) D-Glucose 1-phosphate => dTDP-glucose. dTTP + D-Glucose 1-phosphate <=> Diphosphate + dTDP-glucose (R02328, EC 2.7.7.24). Catalysed by glucose-1-phosphate thymidylyltransferase: BZZ01_06995, BZZ01_10335, BZZ01_20570.
2) dTDP-glucose => dTDP-4-oxo-6-deoxy-D-glucose. dTDP-glucose <=> dTDP-4-oxo-6-deoxy-D-glucose + H2O (R06513, EC 4.2.1.46). Catalysed by dTDP-glucose 4,6-dehydratase: BZZ01_07000, BZZ01_10330, BZZ01_12165.
3) dTDP-4-oxo-6-deoxy-D-glucose <=> dTDP-4-dehydro-beta-L-rhamnose (R06514, EC 5.1.3.13). Catalysed by dTDP-4-dehydrorhamnose 3,5-epimerase: BZZ01_02795, BZZ01_06990.
4) dTDP-4-dehydro-beta-L-rhamnose => dTDP-L-rhamnose. dTDP-L-rhamnose + NADP+ <=> dTDP-4-dehydro-beta-L-rhamnose + NADPH + H+ (R02777, EC 1.1.1.133). Catalysed by dTDP-4-dehydrorhamnose reductase: BZZ01_06570, BZZ01_06985, BZZ01_13770.

[UDP-Gal biosynthesis, Gal => UDP-Gal (module M00554, complete in this genome)]
1) alpha-D-Galactose => alpha-D-Galactose 1-phosphate. ATP + alpha-D-Galactose <=> ADP + alpha-D-Galactose 1-phosphate (R01092, EC 2.7.1.6). Catalysed by galactokinase: BZZ01_09005, BZZ01_13780.
2) alpha-D-Galactose 1-phosphate => UDP-alpha-D-galactose. UDP-glucose + alpha-D-Galactose 1-phosphate <=> D-Glucose 1-phosphate + UDP-alpha-D-galactose (R00955, EC 2.7.7.12). Catalysed by UDPglucose--hexose-1-phosphate uridylyltransferase: BZZ01_13790.

[UDP-GlcA/GalA biosynthesis, UDP-Glc => UDP-GlcA => UDP-GalA (module M00999, complete in this genome)]
1) UDP-glucose => UDP-glucuronate. UDP-glucose + H2O + 2 NAD+ <=> UDP-glucuronate + 2 NADH + 2 H+ (R00286, EC 1.1.1.22). Catalysed by UDPglucose 6-dehydrogenase: BZZ01_21045.
2) UDP-glucuronate <=> UDP-D-galacturonate (R01385, EC 5.1.3.6). Catalysed by UDP-glucuronate 4-epimerase: BZZ01_10370, BZZ01_22825.

[UDP-Galf biosynthesis, UDP-Glc => UDP-Galf (module M01004, complete in this genome)]
1) UDP-glucose <=> UDP-alpha-D-galactose (R00291, EC 5.1.3.2). Catalysed by UDP-glucose 4-epimerase: BZZ01_02710, BZZ01_16620.
2) UDP-alpha-D-galactose <=> UDP-alpha-D-galactofuranose (R00505, EC 5.4.99.9). Catalysed by UDP-galactopyranose mutase: BZZ01_06950, BZZ01_13765.

[ADP-LDmanHep biosynthesis, sedoheptulose-7P => ADP-LDmanHep (module M00064, partly present)]
1) Sedoheptulose 7-phosphate => D-glycero-beta-D-manno-Heptose 7-phosphate. Reaction R05645. No gene is listed for this step.
2) D-glycero-beta-D-manno-Heptose 7-phosphate => D-glycero-beta-D-manno-Heptose 1,7-bisphosphate. ATP + D-glycero-beta-D-manno-Heptose 7-phosphate <=> ADP + D-glycero-beta-D-manno-Heptose 1,7-bisphosphate (R05646, EC 2.7.1.167). Catalysed by D-beta-D-heptose 7-phosphate kinase / D-beta-D-heptose 1-phosphate adenosyltransferase: BZZ01_14895; D-glycero-beta-D-manno-heptose-7-phosphate kinase: BZZ01_00950.
3) D-glycero-beta-D-manno-Heptose 1,7-bisphosphate => D-glycero-beta-D-manno-Heptose 1-phosphate. D-glycero-beta-D-manno-Heptose 1,7-bisphosphate + H2O <=> D-glycero-beta-D-manno-Heptose 1-phosphate + Orthophosphate (R05647, EC 3.1.3.82). Catalysed by D-glycero-D-manno-heptose 1,7-bisphosphate phosphatase: BZZ01_29595.
4) D-glycero-beta-D-manno-Heptose 1-phosphate => ADP-D-glycero-beta-D-manno-heptose. ATP + D-glycero-beta-D-manno-Heptose 1-phosphate <=> Diphosphate + ADP-D-glycero-beta-D-manno-heptose (R05644, EC 2.7.7.70). Catalysed by D-beta-D-heptose 7-phosphate kinase / D-beta-D-heptose 1-phosphate adenosyltransferase: BZZ01_14895.
5) ADP-D-glycero-beta-D-manno-heptose => ADP-L-glycero-beta-D-manno-heptose. Reaction R05176. No gene is listed for this step.

[Further reactions]
D-Glucose 1-phosphate => CDP-glucose. CTP + D-Glucose 1-phosphate <=> Diphosphate + CDP-glucose (R00956, EC 2.7.7.33). Catalysed by glucose-1-phosphate cytidylyltransferase: BZZ01_02825.
CDP-4-dehydro-6-deoxy-D-glucose => CDP-4-dehydro-3,6-dideoxy-D-glucose. CDP-4-dehydro-3,6-dideoxy-D-glucose + NAD+ + H2O <=> CDP-4-dehydro-6-deoxy-D-glucose + NADH + H+ (R03391, EC 1.17.1.1). Catalysed by CDP-4-dehydro-6-deoxyglucose reductase, E1: BZZ01_12170.
CDP-4-dehydro-6-deoxy-D-glucose => CDP-4-dehydro-3,6-dideoxy-D-glucose. CDP-4-dehydro-3,6-dideoxy-D-glucose + NADP+ + H2O <=> CDP-4-dehydro-6-deoxy-D-glucose + NADPH + H+ (R03392, EC 1.17.1.1). Catalysed by CDP-4-dehydro-6-deoxyglucose reductase, E1: BZZ01_12170.
CDP-3,6-dideoxy-D-glucose <=> CDP-3,6-dideoxy-D-mannose (R04266, EC 5.1.3.10). Catalysed by CDP-paratose 2-epimerase: BZZ01_04690, BZZ01_26920.
UDP-N-acetyl-2-amino-2-deoxy-D-glucuronate => UDP-2-acetamido-2-deoxy-alpha-D-ribo-hex-3-uluronate. UDP-N-acetyl-2-amino-2-deoxy-D-glucuronate + NAD+ <=> UDP-2-acetamido-2-deoxy-alpha-D-ribo-hex-3-uluronate + NADH + H+ (R10140, EC 1.1.1.335). Catalysed by UDP-N-acetyl-2-amino-2-deoxyglucuronate dehydrogenase: BZZ01_20160.
D-glycero-alpha-D-manno-Heptose 1,7-bisphosphate => D-glycero-alpha-D-manno-Heptose 1-phosphate. D-glycero-alpha-D-manno-Heptose 1,7-bisphosphate + H2O <=> D-glycero-alpha-D-manno-Heptose 1-phosphate + Orthophosphate (R09771, EC 3.1.3.83). Catalysed by D-glycero-D-manno-heptose 1,7-bisphosphate phosphatase: BZZ01_29595.
1,6-Anhydro-N-acetyl-beta-muramate => N-Acetylmuramic acid 6-phosphate. ATP + 1,6-Anhydro-N-acetyl-beta-muramate + H2O <=> ADP + N-Acetylmuramic acid 6-phosphate (R12755, EC 2.7.1.170). Catalysed by anhydro-N-acetylmuramic acid kinase: BZZ01_18320.
UDP-glucuronate => UDP-D-xylose. UDP-glucuronate <=> UDP-D-xylose + CO2 (R01384, EC 4.1.1.35). Catalysed by UDP-glucuronate decarboxylase: BZZ01_21050.
GDP-4-dehydro-6-deoxy-D-mannose => GDP-L-fucose. GDP-L-fucose + NADP+ <=> GDP-4-dehydro-6-deoxy-D-mannose + NADPH + H+ (R05692, EC 1.1.1.271). Catalysed by GDP-L-fucose synthase: BZZ01_02380.
UDP-N-acetyl-alpha-D-glucosamine <=> UDP-N-acetyl-D-mannosamine (R00420, EC 5.1.3.14). Catalysed by UDP-N-acetylglucosamine 2-epimerase (non-hydrolysing): BZZ01_22095.
D-Glucose 1-phosphate => ADP-glucose. ATP + D-Glucose 1-phosphate <=> Diphosphate + ADP-glucose (R00948, EC 2.7.7.27). Catalysed by glucose-1-phosphate adenylyltransferase: BZZ01_15945.
alpha-D-Glucose 6-phosphate <=> D-Fructose 6-phosphate (R13199, EC 5.3.1.9). Catalysed by glucose-6-phosphate isomerase: BZZ01_00525, pgi (BZZ01_00560), BZZ01_14830.
UDP-glucose => UDP-6-sulfoquinovose. UDP-glucose + Sulfite <=> UDP-6-sulfoquinovose + H2O (R05775, EC 3.13.1.1). Catalysed by UDP-sulfoquinovose synthase: BZZ01_23680.
UDP-L-arabinose <=> UDP-L-arabinofuranose (R09009, EC 5.4.99.9). Catalysed by UDP-galactopyranose mutase: BZZ01_06950, BZZ01_13765.
D-Fructose => D-Fructose 6-phosphate. ATP + D-Fructose <=> ADP + D-Fructose 6-phosphate (R00760, EC 2.7.1.4). Catalysed by fructokinase: BZZ01_00965.

[Modules complete in this genome]
UDP-Glc biosynthesis, Glc => UDP-Glc (M00549)
UDP-Gal biosynthesis, Gal => UDP-Gal (M00554)
dTDP-L-Rha biosynthesis, Glc-1P => dTDP-L-Rha (M00793)
UDP-GlcNAc biosynthesis, prokaryotes, Fru-6P => UDP-GlcNAc (M00909)
UDP-MurNAc biosynthesis, Fru-6P => UDP-MurNAc (M00995)
GDP-L-Fuc biosynthesis, GDP-Man => GDP-L-Fuc (M01016)
UDP-GlcA/GalA biosynthesis, UDP-Glc => UDP-GlcA => UDP-GalA (M00999)
GDP-D-Rha4N biosynthesis, Fru-6P => GDP-D-Rha4N (M01006)
UDP-Galf biosynthesis, UDP-Glc => UDP-Galf (M01004)
GDP-Man biosynthesis, Fru-6P => GDP-Man (M01000)
